AGORA2 Salmonella enterica subsp enterica serovar Enteritidis str 8b 1: Fluorobenzoate degradation
Organism: Salmonella enterica subsp enterica serovar Enteritidis str 8b 1
3 reactions and 1 gene.

- 3-Fluorocyclohexadiene-cis,cis-1,2-diol-1-carboxylate + NAD+ -> 3-Fluorocatechol + CO2 + NADH in the cytosol. 3-fluorocyclohexadiene-cis,cis-1,2-diol-1-carboxylate:NAD+oxidoreductase (decarboxylating), encoded by WP_000752163.1.
- 4-Fluorocyclohexadiene-cis,cis-1,2-diol-1-carboxylate + NAD+ <-> 4-Fluorocatechol + CO2 + NADH in the cytosol. 4-fluorocyclohexadiene-cis,cis-1,2-diol-1-carboxylate:NAD+oxidoreductase (decarboxylating), encoded by WP_000752163.1.
- 5-Fluorocyclohexadiene-cis,cis-1,2-diol-1-carboxylate + NAD+ <-> 4-Fluorocatechol + CO2 + NADH in the cytosol. 5-Fluorocyclohexadiene-cis,cis-1,2-diol-1-carboxylate:NAD+oxidoreductase (decarboxylating), encoded by WP_000752163.1.